One subsystem of PC (cumbof/muODE), a genome-scale metabolic model of an organism or community that the file does not name: 6 reactions and 2 genes.

reaction | equation | compartment | EC | gene rule | PMID
alanine racemase | L-Alanine <=> D-Alanine | cytosol | 5.1.1.10, 5.1.1.1 | CP102288_1_173 or CP102288_1_2708 | -
glutamine racemase | L-Glutamine <=> D-Glutamine | cytosol | 5.1.1.10, 5.1.1.1 | CP102288_1_173 or CP102288_1_2708 | -
serine racemase | L-Serine <=> D-Serine | cytosol | 5.1.1.10, 5.1.1.1 | CP102288_1_173 or CP102288_1_2708 | -
ornithine racemase | Ornithine <=> D-Ornithine | cytosol | 5.1.1.10, 5.1.1.1 | CP102288_1_173 or CP102288_1_2708 | -
2-Amino-3-mercaptopropionic acid racemase | L-Cysteine <=> D-Cysteine | cytosol | 5.1.1.10, 5.1.1.1 | CP102288_1_173 or CP102288_1_2708 | -
amino-acid racemase | L-Amino acid <=> D-Amino acid | cytosol | 5.1.1.10, 5.1.1.1 | CP102288_1_173 or CP102288_1_2708 | -

Genes: CP102288_1_173, CP102288_1_2708

Subsystem: PWY-8072